One subsystem of AGORA2 Lactobacillus crispatus CTV 05, a genome-scale metabolic model of Lactobacillus crispatus CTV 05, version 2.01: 9 reactions and 3 genes.
Reactions are grouped by the subsystem they have in other AGORA2 strains.

1. adenosylcobyric acid synthase (glutamine-hydrolysing), EC 6.3.5.10
   Adenosyl cobyrinate diamide + 4 ATP + 4 L-glutamine + 4 H2O -> adenosyl-cobyric acid + 4 ADP + 4 L-glutamate + 4 H+ + 4 phosphate  (cytoplasm)
   Genes: WP_005720032.1

2. adenosylcobinamide amidohydrolase, EC 3.5.1.90
   adenosyl-cobyric acid + 1-Aminopropan-2-ol <-> Adenosyl cobinamide + H2O  (cytoplasm)
   Genes: WP_005720005.1

3. Adenosyl cobinamide kinase, EC 2.7.1.156
   Adenosyl cobinamide + ATP -> Adenosyl cobinamide phosphate + ADP + H+  (cytoplasm)

4. Adenosyl cobinamide phosphate guanyltransferase, EC 2.7.1.156
   Adenosyl cobinamide phosphate + GTP + H+ -> Adenosine-GDP-cobinamide + Diphosphate  (cytoplasm)

5. Adenosylcobalamin 5-phosphate synthase, EC 3.1.3.73
   Adenosine-GDP-cobinamide + N1-(alpha-D-ribosyl)-5,6-dimethylbenzimidazole -> Adenosylcobalamin + GMP + H+  (cytoplasm)

6. Cobinamide adenyltransferase, EC 2.5.1.17
   ATP + Cobinamide + H+ <-> Adenosyl cobinamide + triphosphate(5-)  (cytoplasm)

7. precorrin-8X methylmutase, EC 5.4.1.2
   cobalt-precorrin 8 <-> Cobyrinate  (cytoplasm)
   Genes: WP_005718648.1

8. precorrin-8X methylmutase, EC 5.4.1.2
   H+ + Precorrin 8 -> Hydrogenobyrinate  (cytoplasm)
   Genes: WP_005718648.1

9. alpha-ribazole 5-phosphate phosphatase, EC 3.1.3.-
   N1-(5-Phospho-alpha-D-ribosyl)-5,6-dimethylbenzimidazole + H2O -> phosphate + N1-(alpha-D-ribosyl)-5,6-dimethylbenzimidazole  (cytoplasm)

Genes: WP_005720005.1, WP_005720032.1, WP_005718648.1

Subsystem: Vitamin B12 metabolism